A KEGG organism pathway
Organism: Pseudoalteromonas maricaloris SCSIO 43202 (Prokaryotes > Bacteria > other Gammaproteobacteria > Pseudoalteromonas)
Genes are placed on KEGG's reference pathway by orthology. The organism may not use every step.

Genes:
mutS (CTT31_15460): DNA mismatch repair protein MutS [K03555]
CTT31_03165: DNA mismatch repair endonuclease MutL [K03572]
CTT31_05650: DNA mismatch repair endonuclease MutH [K03573]
CTT31_00885: DNA helicase II [K03657; EC 5.6.2.4]
CTT31_09595: exodeoxyribonuclease I [K01141; EC 3.1.11.1]
CTT31_14625: exodeoxyribonuclease VII large subunit [K03601; EC 3.1.11.6]
CTT31_13615: exodeoxyribonuclease VII small subunit [K03602; EC 3.1.11.6]
recJ (CTT31_13320): single-stranded-DNA-specific exonuclease RecJ [K07462; EC 3.1.-.-]
CTT31_16520: single-stranded DNA-binding protein [K03111]
CTT31_11600: DNA polymerase III subunit alpha [K02337; EC 2.7.7.7]
CTT31_00010: DNA polymerase III subunit beta [K02338; EC 2.7.7.7]
CTT31_06300: AAA family ATPase [K02343; EC 2.7.7.7]
holA (CTT31_13535): DNA polymerase III subunit delta [K02340; EC 2.7.7.7]
holB (CTT31_09545): DNA polymerase III subunit delta' [K02341; EC 2.7.7.7]
CTT31_09950: DNA polymerase III subunit epsilon [K02342; EC 2.7.7.7]
CTT31_12405: DNA polymerase III subunit epsilon [K02342; EC 2.7.7.7]
CTT31_15170: 3'-5' exonuclease [K02342; EC 2.7.7.7]
CTT31_19215: DNA polymerase III subunit epsilon [K02342; EC 2.7.7.7]
CTT31_03280: DNA polymerase III subunit chi [K02339; EC 2.7.7.7]
ligA (CTT31_14985): DNA ligase (NAD(+)) LigA [K01972; EC 6.5.1.2]
CTT31_01845: DNA adenine methylase [K06223; EC 2.1.1.72]
CTT31_17700: DNA methyltransferase [K06223; EC 2.1.1.72]

The pathway described above: Mismatch repair - Pseudoalteromonas maricaloris SCSIO 43202
KEGG pathway pfli03430
Class: Genetic Information Processing > Replication and repair
